Organism: Saccharomyces cerevisiae
Category: Metabolic

Steps
1. Hydrogen Ion + Glycerone phosphate + NADPH => NADP + Glycerol 3-phosphate
2. (2E)-Hexadecenoyl-CoA + Glycerol 3-phosphate => Coenzyme A + 1-palmitoylglycerol 3-phosphate; catalysed by Glycerol-3-phosphate O-acyltransferase (GPT2, SCT1)
3. Palmityl-CoA + 1-palmitoylglycerol 3-phosphate => Coenzyme A + PA(15:1(9Z)/16:1(9Z)); catalysed by oleoyl-CoA: lysophosphatidate acyltransferase (LOA1, ALE1, TGL4, SLC1, TGL5)
4. Transport: PA(15:1(9Z)/16:1(9Z)) [Mitochondrial Outer Membrane] => PA(15:1(9Z)/16:1(9Z)) [Inner Membrane]; transporter: Ups1/Mdm35p heterodimer (UPS1, MDM35)
5. Transport: PA(15:1(9Z)/16:1(9Z)) [Endoplasmic Reticulum] => PA(15:1(9Z)/16:1(9Z)) [Mitochondrial Outer Membrane]; transporter: ERMES COMPLEX (MMM1, MDM12, MDM10, MDM34)
6. Cytidine triphosphate + Hydrogen Ion + PA(15:1(9Z)/16:1(9Z)) => Pyrophosphate + CDP-DG(15:1(9Z)/16:1(9Z)); catalysed by Phosphatidate cytidylyltransferase (CDS1, TAM41); EC 2.7.7.41
7. CDP-DG(15:1(9Z)/16:1(9Z)) + Glycerol 3-phosphate => Cytidine monophosphate + PGP(15:1(9Z)/16:1(9Z)) + Hydrogen Ion; catalysed by CDP-diacylglycerol--glycerol-3-phosphate 3-phosphatidyltransferase (PGS1); EC 2.7.8.5
8. Water + PGP(15:1(9Z)/16:1(9Z)) => PG(15:1(9Z)/16:1(9Z)) + Phosphate; catalysed by Phosphatidylglycerophosphatase GEP4, mitochondrial (GEP4); EC 3.1.3.27
9. CDP-DG(15:1(11Z)/16:1(11Z)) + PG(15:1(9Z)/16:1(9Z)) => Cytidine monophosphate + CL(15:1(9Z)/16:1(9Z)/15:1(11Z)/16:1(11Z)) + Hydrogen Ion; catalysed by Cardiolipin synthase (CMP-forming) (CRD1); EC 2.7.8.41
10. CL(15:1(9Z)/16:1(9Z)/15:1(11Z)/16:1(11Z)) => CL(15:1(9Z)/16:1(9Z)/15:1(11Z)/16:1(11Z)) (the change is not specified)
11. CL(15:1(9Z)/16:1(9Z)/15:1(11Z)/16:1(11Z)) => 1-MLCL(0:0/16:0/16:0/16:0); catalysed by lipase Cldp1 (CENPK1137D_3078)
12. 1-MLCL(0:0/16:0/16:0/16:0) => 2-MLCL(16:0/16:0/16:0/0:0)
13. 2-MLCL(16:0/16:0/16:0/0:0) => 2-MLCL(16:0/16:0/16:0/0:0) (the change is not specified)
14. 2-MLCL(16:0/16:0/16:0/0:0) => CL(15:1(9Z)/16:1(9Z)/15:1(11Z)/16:1(11Z)); catalysed by transacylase Taz1p (CENPK1137D_1833)

Proteins
Glycerol-3-phosphate O-acyltransferase 2 (GPT2, P36148); Glycerol-3-phosphate O-acyltransferase 1 (SCT1, P32784); acyl-CoA:lyso-phospholipid acyltransferase (ALE1, Q08548); Probable 1-acyl-sn-glycerol-3-phosphate acyltransferase (SLC1, P33333); Lipase 4 (TGL4, P36165); Lysophosphatidic acid:oleoyl-CoA acyltransferase 1 (LOA1, Q06508); Lipase 5 (TGL5, Q12043); CDP-diacylglycerol--glycerol-3-phosphate 3-phosphatidyltransferase (PGS1, P25578); Phosphatidate cytidylyltransferase, mitochondrial (TAM41, P53230); Phosphatidylglycerophosphatase GEP4, mitochondrial (GEP4, P38812); Protein UPS1, mitochondrial (UPS1, Q05776); Mitochondrial distribution and morphology protein 34 (MDM34, P53083); Phosphatidate cytidylyltransferase (CDS1, P38221); Mitochondrial distribution and morphology protein 35 (MDM35, O60200); Maintenance of mitochondrial morphology protein 1 (MMM1, P41800); Mitochondrial distribution and morphology protein 10 (MDM10, P18409); Mitochondrial distribution and morphology protein 12 (MDM12, Q92328); Cardiolipin synthase (CMP-forming) (CRD1, Q07560); lipase Cldp1 (CENPK1137D_3078, N1P9W4); transacylase Taz1p (CENPK1137D_1833, N1NWI7)

Metabolites
(2E)-Hexadecenoyl-CoA; 1-MLCL(0:0/16:0/16:0/16:0); 1-palmitoylglycerol 3-phosphate; 2-MLCL(16:0/16:0/16:0/0:0); CDP-DG(15:1(11Z)/16:1(11Z)); CDP-DG(15:1(9Z)/16:1(9Z)); CL(15:1(9Z)/16:1(9Z)/15:1(11Z)/16:1(11Z)); Coenzyme A; Cytidine monophosphate; Cytidine triphosphate; Glycerol 3-phosphate; Glycerone phosphate; Hydrogen Ion; NADP; NADPH; PA(15:1(9Z)/16:1(9Z)); PG(15:1(9Z)/16:1(9Z)); PGP(15:1(9Z)/16:1(9Z)); Palmityl-CoA; Phosphate; Pyrophosphate; Water

Summary
The biosynthesis of cardiolipin (CL) begins in the endoplasmic reticulum. Glycerone phosphate interacts with an NADPH resulting in the release of NADP and glycerol 3-phosphate. Glycerol 3-phosphate reacts with glycerol-3-phosphate O-acyltransferase resulting in the release of 1-acyl-sn-glycerol 3-phosphate (lysophosphatidic acid or LysoPA). The resulting compound reacts with an acyl-CoA via lysophosphatidate acyltransferase, resulting in the release of a phosphatidic acid (PA or 1,2-diacyl-sn-glycerol 3-phosphate). Phosphatidic acid is transported to the mitochondrial outer membrane. Once in, it gets transported into the mitochondrial inner membrane. The phosphatidic acid reacts with cytidine triphosphate through a phosphatidate cytidyltransferase resulting in the release of a CDP-diacylglycerol (CDP-DG). The resulting compound reacts with a glycerol 3-phosphate through a CDP-diacylglycerol-glycerol-3-phosphate 3-phosphatidyltransferase resulting in the release of cytidine monophosphate and phosphatidylglycerophosphate (PGP). PGP reacts with phosphatidylglycerophosphatase GEP4 resulting in the release of phosphatidylglycerol (PG). PG reacts with a CDP-DG through a cardiolipin synthase resulting in the release of CL and cytidine monophosphate. Cardiolipin remodelling begins with the removal of an acyl chain to form 1-monolysocardiolipin (1-MLCL) via the lipase Cld1p. This is followed by the enzyme Taz1p transferring an acyl chain from a phospholipid (e.g. phosphatidylcholine) to reform cardiolipin.

Pathway: Cardiolipin Biosynthesis CL(15:1(9Z)/16:1(9Z)/15:1(11Z)/16:1(11Z)) (SMP0011501, PW012359)